One subsystem of Lactobacillus gallinarum strain An153 (Tjmoutinho/Lactobacillus), a genome-scale metabolic model of Lactobacillus gallinarum: 6 reactions and 5 genes.
The model file names no subsystems; reactions are grouped by the subsystem or pathway that their identifiers have in BiGG, VMH, KEGG or MetaCyc, so a group may be only a fragment of its pathway.

- ATP + Thiamin <-> AMP + TPP + H+ in the cytosol. ATP:thiamine diphosphotransferase (EC 2.7.6.2), encoded by 52242_._5_._peg_._710.
- ATP + H+ + Thiamine phosphate <-> ADP + TPP in the cytosol. ATP:thiamin-phosphate phosphotransferase (EC 2.7.4.16), encoded by 52242_._5_._peg_._1448.
- H2O + Thiamin -> H+ + Toxopyrimidine + 4-Methyl-5--2-hydroxyethyl-thiazole in the cytosol. Thiamin hydrolase (EC 3.5.99.2), encoded by 52242_._5_._peg_._892.
- ATP + Toxopyrimidine <-> ADP + H+ + 4-Amino-5-phosphomethyl-2-methylpyrimidine in the cytosol. ATP:4-amino-5-hydroxymethyl-2-methylpyrimidine 5-phosphotransferase (EC 2.7.1.49), encoded by 52242_._5_._peg_._1010.
- ATP + H+ + 4-Amino-5-phosphomethyl-2-methylpyrimidine <-> ADP + 4-Amino-2-methyl-5-diphosphomethylpyrimidine in the cytosol. ATP:4-amino-2-methyl-5-phosphomethylpyrimidine phosphotransferase (EC 2.7.4.7), encoded by 52242_._5_._peg_._1010.
- Pyruvate + H+ + Glyceraldehyde3-phosphate -> CO2 + 1-deoxy-D-xylulose5-phosphate in the cytosol. 1-Deoxy-D-xylulose-5-phosphate pyruvate-lyase (carboxylating) (EC 2.2.1.7), encoded by 52242_._5_._peg_._1149.

Genes: 52242_._5_._peg_._1010, 52242_._5_._peg_._710, 52242_._5_._peg_._892, 52242_._5_._peg_._1149, 52242_._5_._peg_._1448

Subsystem: Thiamine metabolism